Glycerophospholipid metabolism in Escherichia coli APEC O1 (part 2 of 2)
Subsystem of AGORA2 Escherichia coli APEC O1, a genome-scale metabolic model of Escherichia coli APEC O1, version 2.01. It holds 204 reactions and 79 genes.

- H+ + Phosphatidylserine (14-methyl-hexadecanoyl, anteiso-C17) → CO2 + Phosphatidylethanolamine (14-methyl-hexadecanoyl, anteiso-C17) in the cytosol. anteisoheptadecanoyl-phosphatidylserine decarboxylase (EC 4.1.1.65), encoded by APECO1_RS24205.
- Glycerol 3-phosphate + H+ + fa1coa,Iso-C14:0 CoA Isotetradecanoyl-CoA → 1-isotetradecanoyl-sn-glycerol 3-phosphate (12-methyl-tridecanoyl, iso-C14) + CoA in the cytosol. isotetradecanoyl-glycerol-3-phosphate O-acyltransferase (EC 2.3.1.15), encoded by (APECO1_RS23065 or WP_001272796.1) or (APECO1_RS17805 and APECO1_RS05500).
- 1-isotetradecanoyl-sn-glycerol 3-phosphate (12-methyl-tridecanoyl, iso-C14) + fa1coa,Iso-C14:0 CoA Isotetradecanoyl-CoA → CoA + H+ + 1,2-diisotetradecanoyl-sn-glycerol 3-phosphate (12-methyl-tridecanoyl, iso-C14) in the cytosol. isotetradecanoyl-1-acylglycerol-3-phosphate O-acyltransferase (EC 2.3.1.51), encoded by APECO1_RS17550 or WP_000965712.1.
- CTP + H+ + 1,2-diisotetradecanoyl-sn-glycerol 3-phosphate (12-methyl-tridecanoyl, iso-C14) → CDP-1,2-diisotetradecanoylglycerol (12-methyl-tridecanoyl, iso-C14) + Diphosphate in the cytosol. isotetradecanoyl-phosphatidate cytidylyltransferase (EC 2.7.7.41), encoded by APECO1_RS07855 or APECO1_RS00925 or WP_000922441.1.
- CDP-1,2-diisotetradecanoylglycerol (12-methyl-tridecanoyl, iso-C14) + Glycerol 3-phosphate → CMP + H+ + Phosphatidylglycerophosphate (12-methyltridecanoyl, iso-C14) in the cytosol. isotetradecanoyl-CDPdiacylglycerolsn-glycerol-3-phosphate 3-phosphatidyltransferase (EC 2.7.8.5), encoded by WP_001160187.1 or APECO1_RS10210 or APECO1_RS07850.
- H2O + Phosphatidylglycerophosphate (12-methyltridecanoyl, iso-C14) → Phosphatidylglycerol (12-methyltridecanoyl, iso-C14) + phosphate in the cytosol. isotetradecanoyl-Phosphatidylglycerophosphate phosphohydrolase (EC 3.1.3.27), encoded by (WP_000154049.1 or APECO1_RS02125) or (WP_001256553.1 or APECO1_RS07090).
- CDP-1,2-diisotetradecanoylglycerol (12-methyl-tridecanoyl, iso-C14) + L-serine → CMP + H+ + Phosphatidylserine (12-methyl-tridecanoyl, iso-C14) in the cytosol. isotetradecanoyl-CDPdiacylglycerol-serine O-phosphatidyltransferase (EC 2.7.8.8), encoded by APECO1_RS14615.
- H+ + Phosphatidylserine (12-methyl-tridecanoyl, iso-C14) → CO2 + Phosphatidylethanolamine (12-methyl-tridecanoyl, iso-C14) in the cytosol. isotetradecanoyl-phosphatidylserine decarboxylase (EC 4.1.1.65), encoded by APECO1_RS24205.
- Glycerol 3-phosphate + H+ + fa3coa,Iso-C15:0 CoA Isopentadecanoyl-CoA → 1-isopentadecanoyl-sn-glycerol 3-phosphate (13-methyl-tetradecanoyl, iso-C15) + CoA in the cytosol. isopentadecanoyl-glycerol-3-phosphate O-acyltransferase (EC 2.3.1.15), encoded by (WP_001272796.1 or APECO1_RS23065) or (APECO1_RS05500 and APECO1_RS17805).
- 1-isopentadecanoyl-sn-glycerol 3-phosphate (13-methyl-tetradecanoyl, iso-C15) + fa3coa,Iso-C15:0 CoA Isopentadecanoyl-CoA → CoA + H+ + 1,2-diisopentadecanoyl-sn-glycerol 3-phosphate (13-methyl-tetradecanoyl, iso-C15) in the cytosol. isopentadecanoyl-1-acylglycerol-3-phosphate O-acyltransferase (EC 2.3.1.51), encoded by WP_000965712.1 or APECO1_RS17550.
- CTP + H+ + 1,2-diisopentadecanoyl-sn-glycerol 3-phosphate (13-methyl-tetradecanoyl, iso-C15) → CDP-1,2-diisopentadecanoylglycerol (13-methyl-tetradecanoyl, iso-C15) + Diphosphate in the cytosol. isopentadecanoyl-phosphatidate cytidylyltransferase (EC 2.7.7.41), encoded by WP_000922441.1 or APECO1_RS07855 or APECO1_RS00925.
- CDP-1,2-diisopentadecanoylglycerol (13-methyl-tetradecanoyl, iso-C15) + Glycerol 3-phosphate → CMP + H+ + Phosphatidylglycerophosphate (13-methyltetradecanoyl, iso-C15) in the cytosol. isopentadecanoyl-CDPdiacylglycerolsn-glycerol-3-phosphate 3-phosphatidyltransferase (EC 2.7.8.5), encoded by APECO1_RS10210 or APECO1_RS07850 or WP_001160187.1.
- H2O + Phosphatidylglycerophosphate (13-methyltetradecanoyl, iso-C15) → Phosphatidylglycerol (13-methyltetradecanoyl, iso-C15) + phosphate in the cytosol. isopentadecanoyl-Phosphatidylglycerophosphate phosphohydrolase (EC 3.1.3.27), encoded by (WP_000154049.1 or APECO1_RS02125) or (APECO1_RS07090 or WP_001256553.1).
- CDP-1,2-diisopentadecanoylglycerol (13-methyl-tetradecanoyl, iso-C15) + L-serine → CMP + H+ + Phosphatidylserine (13-methyl-tetradecanoyl, iso-C15) in the cytosol. isopentadecanoyl-CDPdiacylglycerol-serine O-phosphatidyltransferase (EC 2.7.8.8), encoded by APECO1_RS14615.
- H+ + Phosphatidylserine (13-methyl-tetradecanoyl, iso-C15) → CO2 + Phosphatidylethanolamine (13-methyl-tetradecanoyl, iso-C15) in the cytosol. isopentadecanoyl-phosphatidylserine decarboxylase (EC 4.1.1.65), encoded by APECO1_RS24205.
- Glycerol 3-phosphate + H+ + fa6coa,Iso-C16:0 CoA Isohexadecanoyl-CoA → 1-isohexadecanoyl-sn-glycerol 3-phosphate (14-methyl-pentadecanoyl, iso-C16) + CoA in the cytosol. isohexadecanoyl-glycerol-3-phosphate O-acyltransferase (EC 2.3.1.15), encoded by (APECO1_RS23065 or WP_001272796.1) or (APECO1_RS05500 and APECO1_RS17805).
- 1-isohexadecanoyl-sn-glycerol 3-phosphate (14-methyl-pentadecanoyl, iso-C16) + fa6coa,Iso-C16:0 CoA Isohexadecanoyl-CoA → CoA + H+ + 1,2-diisohexadecanoyl-sn-glycerol 3-phosphate (14-methyl-pentadecanoyl, iso-C16) in the cytosol. isohexadecanoyl-1-acylglycerol-3-phosphate O-acyltransferase (EC 2.3.1.51), encoded by WP_000965712.1 or APECO1_RS17550.
- CTP + H+ + 1,2-diisohexadecanoyl-sn-glycerol 3-phosphate (14-methyl-pentadecanoyl, iso-C16) → CDP-1,2-diisohexadecanoylglycerol (14-methyl-pentadecanoyl, iso-C16) + Diphosphate in the cytosol. isohexadecanoyl-phosphatidate cytidylyltransferase (EC 2.7.7.41), encoded by WP_000922441.1 or APECO1_RS07855 or APECO1_RS00925.
- CDP-1,2-diisohexadecanoylglycerol (14-methyl-pentadecanoyl, iso-C16) + Glycerol 3-phosphate → CMP + H+ + Phosphatidylglycerophosphate (14-methylpentadecanoyl, iso-C16) in the cytosol. isohexadecanoyl-CDPdiacylglycerolsn-glycerol-3-phosphate 3-phosphatidyltransferase (EC 2.7.8.5), encoded by APECO1_RS07850 or APECO1_RS10210 or WP_001160187.1.
- H2O + Phosphatidylglycerophosphate (14-methylpentadecanoyl, iso-C16) → Phosphatidylglycerol (14-methylpentadecanoyl, iso-C16) + phosphate in the cytosol. isohexadecanoyl-Phosphatidylglycerophosphate phosphohydrolase (EC 3.1.3.27), encoded by (WP_000154049.1 or APECO1_RS02125) or (APECO1_RS07090 or WP_001256553.1).
- CDP-1,2-diisohexadecanoylglycerol (14-methyl-pentadecanoyl, iso-C16) + L-serine → CMP + H+ + Phosphatidylserine (14-methyl-pentadecanoyl, iso-C16) in the cytosol. isohexadecanoyl-CDPdiacylglycerol-serine O-phosphatidyltransferase (EC 2.7.8.8), encoded by APECO1_RS14615.
- H+ + Phosphatidylserine (14-methyl-pentadecanoyl, iso-C16) → CO2 + Phosphatidylethanolamine (14-methyl-pentadecanoyl, iso-C16) in the cytosol. isohexadecanoyl-phosphatidylserine decarboxylase (EC 4.1.1.65), encoded by APECO1_RS24205.
- Glycerol 3-phosphate + fa11coa, Iso-C17:0 CoA Isoheptadecanoyl-CoA → 1-isoheptadecanoyl-sn-glycerol 3-phosphate (15-methyl-hexadecanoyl, iso-C17) + CoA in the cytosol. isoheptadecanoyl-glycerol-3-phosphate O-acyltransferase (EC 2.3.1.15), encoded by (WP_001272796.1 or APECO1_RS23065) or (APECO1_RS17805 and APECO1_RS05500).
- 1-isoheptadecanoyl-sn-glycerol 3-phosphate (15-methyl-hexadecanoyl, iso-C17) + fa11coa, Iso-C17:0 CoA Isoheptadecanoyl-CoA → CoA + 1,2-diisoheptadecanoyl-sn-glycerol 3-phosphate (15-methyl-hexadecanoyl, iso-C17) in the cytosol. isoheptadecanoyl-1-acylglycerol-3-phosphate O-acyltransferase (EC 2.3.1.51), encoded by APECO1_RS17550 or WP_000965712.1.
- CTP + H+ + 1,2-diisoheptadecanoyl-sn-glycerol 3-phosphate (15-methyl-hexadecanoyl, iso-C17) → CDP-1,2-diisoheptadecanoylglycerol (15-methyl-hexadecanoyl, iso-C17) + Diphosphate in the cytosol. isoheptadecanoyl-phosphatidate cytidylyltransferase (EC 2.7.7.41), encoded by WP_000922441.1 or APECO1_RS07855 or APECO1_RS00925.
- CDP-1,2-diisoheptadecanoylglycerol (15-methyl-hexadecanoyl, iso-C17) + Glycerol 3-phosphate → CMP + H+ + Phosphatidylglycerophosphate (15-methyl-hexadecanoyl, iso-C17) in the cytosol. isoheptadecanoyl-CDPdiacylglycerolsn-glycerol-3-phosphate 3-phosphatidyltransferase (EC 2.7.8.5), encoded by WP_001160187.1 or APECO1_RS07850 or APECO1_RS10210.
- H2O + Phosphatidylglycerophosphate (15-methyl-hexadecanoyl, iso-C17) → Phosphatidylglycerol (15-methyl-hexadecanoyl, iso-C17) + phosphate in the cytosol. isoheptadecanoyl-Phosphatidylglycerophosphate phosphohydrolase (EC 3.1.3.27), encoded by (WP_000154049.1 or APECO1_RS02125) or (WP_001256553.1 or APECO1_RS07090).
- CDP-1,2-diisoheptadecanoylglycerol (15-methyl-hexadecanoyl, iso-C17) + L-serine → CMP + H+ + Phosphatidylserine (15-methyl-hexadecanoyl, iso-C17) in the cytosol. isoheptadecanoyl-CDPdiacylglycerol-serine O-phosphatidyltransferase (EC 2.7.8.8), encoded by APECO1_RS14615.
- H+ + Phosphatidylserine (15-methyl-hexadecanoyl, iso-C17) → CO2 + Phosphatidylethanolamine (15-methyl-hexadecanoyl, iso-C17) in the cytosol. isoheptadecanoyl-phosphatidylserine decarboxylase (EC 4.1.1.65), encoded by APECO1_RS24205.
- Glycerol 3-phosphate + NAD+ ⇌ Dihydroxyacetone phosphate + H+ + NADH in the cytosol. Glycerol-3-Phosphate Dehydrogenase (NAD) (EC 1.1.1.94), encoded by APECO1_RS20650 or APECO1_RS20650.
- Dihydroxyacetone phosphate + H2O → glycerone + phosphate in the cytosol. Alkaline Phosphatase (EC 3.1.3.1), encoded by (APECO1_RS01950 or WP_011703483.1) or WP_000114251.1.
- Acyl coenzyme A + Dihydroxyacetone phosphate ⇌ 1-acylglycerone 3-phosphate(2-) + CoA + H+ in the cytosol. Acyl-CoA:glycerone-phosphate O-acyltransferase, encoded by WP_001122785.1 or APECO1_RS22875.
- Glycerol 3-phosphate + NADP+ → Dihydroxyacetone phosphate + H+ + NADPH in the cytosol. glycerol-3-phosphate dehydrogenase (NADP) (EC 1.1.1.94), encoded by APECO1_RS20650 or APECO1_RS20650.
- Glycerol 3-phosphate + Ubiquinone-8 → Dihydroxyacetone phosphate + Ubiquinol-8 in the cytosol. glycerol-3-phosphate dehydrogenase (ubiquinone-8) (EC 1.1.99.5), encoded by WP_000448161.1.
- Glycerol 3-phosphate + Menaquinone 8 → Dihydroxyacetone phosphate + Menaquinol 8 in the cytosol. glycerol-3-phosphate dehydrogenase (menaquinone-8) (EC 1.1.99.5), encoded by APECO1_RS19585 or (APECO1_RS12495 and (APECO1_RS12500 or WP_001209932.1)).
- 2-Demethylmenaquinone 8 + Glycerol 3-phosphate → 2-Demethylmenaquinol 8 + Dihydroxyacetone phosphate in the cytosol. glycerol-3-phosphate dehydrogenase (demethylmenaquinone-8) (EC 1.1.99.5), encoded by APECO1_RS19585 or (APECO1_RS12495 and (WP_001209932.1 or APECO1_RS12500)).
- FAD + Glycerol 3-phosphate → Dihydroxyacetone phosphate + FADH2 in the cytosol. glycerol 3 phosphate dehydrogenase FAD irreversible, encoded by (APECO1_RS12500 or WP_001209932.1) or APECO1_RS19585 or APECO1_RS12495 or WP_000448161.1.
- CDP-1,2-ditetradecanoylglycerol + L-serine → CMP + H+ + phosphatidylserine (ditetradecanoyl, n-C14:0) in the cytosol. Phosphatidylserine syntase (n-C14:0) (EC 2.7.8.8), encoded by APECO1_RS14615.
- H+ + phosphatidylserine (ditetradecanoyl, n-C14:0) → CO2 + phosphatidylethanolamine (ditetradecanoyl, n-C14:0) in the cytosol. Phosphatidylserine decarboxylase (n-C14:0) (EC 4.1.1.65), encoded by APECO1_RS24205.
- N-Acyl-L-amino acid + H2O ⇌ R total + H+ + L-2-Amino acid in the cytosol. N-Acyl-L-amino-acid amidohydrolase, encoded by WP_001277797.1.
- ATP + CoA + Pimelate → AMP + Pimeloyl-CoA + Diphosphate in the cytosol. 6-carboxyhexanoate-CoA ligase (EC 6.2.1.14), no gene assigned.
- 1,2-Diacyl-sn-glycerol (didodecanoyl, n-C12:0) + ATP → ADP + H+ + 1,2-didodecanoyl-sn-glycerol 3-phosphate in the cytosol. diacylglycerol kinase (n-C12:0) (EC 2.7.1.107), encoded by APECO1_RS23070 or WP_000002899.1.
- 1,2-Diacyl-sn-glycerol (ditetradecanoyl, n-C14:0) + ATP → ADP + H+ + 1,2-ditetradecanoyl-sn-glycerol 3-phosphate in the cytosol. diacylglycerol kinase (n-C14:0) (EC 2.7.1.107), encoded by APECO1_RS23070 or WP_000002899.1.
- 1,2-Diacyl-sn-glycerol (ditetradec-7-enoyl, n-C14:1) + ATP → ADP + H+ + 1,2-ditetradec-7-enoyl-sn-glycerol 3-phosphate in the cytosol. diacylglycerol kinase (n-C14:1) (EC 2.7.1.107), encoded by WP_000002899.1 or APECO1_RS23070.
- 1,2-Diacyl-sn-glycerol (dihexadecanoyl, n-C16:0) + ATP → ADP + H+ + 1,2-dihexadecanoyl-sn-glycerol 3-phosphate in the cytosol. diacylglycerol kinase (n-C16:0) (EC 2.7.1.107), encoded by APECO1_RS23070 or WP_000002899.1.
- 1,2-Diacyl-sn-glycerol (dihexadec-9-enoyl, n-C16:1) + ATP → ADP + H+ + 1,2-dihexadec-9-enoyl-sn-glycerol 3-phosphate in the cytosol. diacylglycerol kinase (n-C16:1) (EC 2.7.1.107), encoded by APECO1_RS23070 or WP_000002899.1.
- 1,2-Diacyl-sn-glycerol (dioctadecanoyl, n-C18:0) + ATP → ADP + H+ + 1,2-dioctadecanoyl-sn-glycerol 3-phosphate in the cytosol. diacylglycerol kinase (n-C18:0) (EC 2.7.1.107), encoded by APECO1_RS23070 or WP_000002899.1.
- 1,2-Diacyl-sn-glycerol (dioctadec-11-enoyl, n-C18:1) + ATP → ADP + H+ + 1,2-dioctadec-11-enoyl-sn-glycerol 3-phosphate in the cytosol. diacylglycerol kinase (n-C18:1) (EC 2.7.1.107), encoded by WP_000002899.1 or APECO1_RS23070.
- (2-Aminoethyl)phosphonate + CTP + H+ → CMP-2-aminoethylphosphonate + Diphosphate in the cytosol. Ethanolamine-Phosphate Cytidylyltransferase (EC 2.7.7.14), encoded by APECO1_RS03105.
- sn-Glycero-3-phosphocholine + H2O → Choline + Glycerol 3-phosphate + H+ in the cytosol. Glycerophosphodiester Phosphodiesterase (Glycerophosphocholine) (EC 3.1.4.2, 3.1.4.46), encoded by (WP_000073603.1 or APECO1_RS19735 or WP_000779084.1) or APECO1_RS12485.
- Choline + NADP+ ⇌ betaine aldehyde + H+ + NADPH in the cytosol. Choline dehydrogenase (NADP), encoded by WP_000234743.1 or APECO1_RS20555 or APECO1_RS24770 or APECO1_RS03280 or WP_001555771.1 or WP_000645197.1 or APECO1_RS08185 or APECO1_RS01760 or WP_001058819.1 or WP_000135343.1 or WP_000737376.1 or APECO1_RS22145 or APECO1_RS06570.
- cholesterol + Phosphatidylcholine → lysophosphatidylcholine + cholesterol ester in the cytosol. Phosphatidylcholine:Sterol O-Acyltransferase (EC 2.3.1.43), encoded by APECO1_RS03755 or WP_000524959.1 or WP_000638121.1.
- 2-Acyl-Sn-Glycero-3-Phosphocholine ⇌ lysophosphatidylcholine in the cytosol. Lysolecithin 2,3-acylmutase, encoded by WP_000071137.1 or APECO1_RS18330.
- 1,2-Dianteisoheptadecanoyl-sn-glycerol + ATP → ADP + H+ + 1,2-dianteisoheptadecanoyl-sn-glycerol 3-phosphate (14-methyl-hexadecanoyl, anteiso-C17) in the cytosol. anteisoheptadecanoyl-Diacylglycerol kinase (EC 2.7.1.107), encoded by APECO1_RS23070 or WP_000002899.1.
- 1,2-Dianteisopentadecanoyl-sn-glycerol + ATP → ADP + H+ + 1,2-dianteisopentadecanoyl-sn-glycerol 3-phosphate (12-methyl-tetradecanoyl, anteiso-C15) in the cytosol. anteisopentadecanoyl-Diacylglycerol kinase (EC 2.7.1.107), encoded by WP_000002899.1 or APECO1_RS23070.
- 1,2-Diisoheptadecanoyl-sn-glycerol + ATP → ADP + H+ + 1,2-diisoheptadecanoyl-sn-glycerol 3-phosphate (15-methyl-hexadecanoyl, iso-C17) in the cytosol. isoheptadecanoyl-Diacylglycerol kinase (EC 2.7.1.107), encoded by WP_000002899.1 or APECO1_RS23070.
- 1,2-Diisohexadecanoyl-sn-glycerol + ATP → ADP + H+ + 1,2-diisohexadecanoyl-sn-glycerol 3-phosphate (14-methyl-pentadecanoyl, iso-C16) in the cytosol. isohexadecanoyl-Diacylglycerol kinase (EC 2.7.1.107), encoded by APECO1_RS23070 or WP_000002899.1.
- 1,2-Diisopentadecanoyl-sn-glycerol + ATP → ADP + H+ + 1,2-diisopentadecanoyl-sn-glycerol 3-phosphate (13-methyl-tetradecanoyl, iso-C15) in the cytosol. isopentadecanoyl-Diacylglycerol kinase (EC 2.7.1.107), encoded by APECO1_RS23070 or WP_000002899.1.
- 1,2-Diisotetradecanoyl-sn-glycerol + ATP → ADP + H+ + 1,2-diisotetradecanoyl-sn-glycerol 3-phosphate (12-methyl-tridecanoyl, iso-C14) in the cytosol. isotetradecanoyl-Diacylglycerol kinase (EC 2.7.1.107), encoded by APECO1_RS23070 or WP_000002899.1.
- 1-Acyl-sn-glycero-3-phosphoethanolamine (n-C12:0) + H2O → laurate + sn-Glycero-3-phosphoethanolamine + H+ in the cytosol. Lysophospholipase L1 (2-acylglycerophosphoethanolamine, n-C12:0) (EC 3.1.1.5), encoded by APECO1_RS21770 or WP_000487668.1.
- sn-Glycero-3-phosphoethanolamine + H2O → Ethanolamine + Glycerol 3-phosphate + H+ in the cytosol. Glycerophosphodiester phosphodiesterase (Glycerophosphoethanolamine) (EC 3.1.4.46), encoded by (WP_000073603.1 or APECO1_RS19735 or WP_000779084.1) or APECO1_RS12485.
- 1-Acyl-sn-glycero-3-phosphoethanolamine (n-C14:0) + H2O → sn-Glycero-3-phosphoethanolamine + H+ + tetradecanoate (n-C14:0) in the cytosol. Lysophospholipase L1 (2-acylglycerophosphoethanolamine, n-C14:0) (EC 3.1.1.5), encoded by APECO1_RS21770 or WP_000487668.1.
- 1-Acyl-sn-glycero-3-phosphoethanolamine (n-C14:1) + H2O → sn-Glycero-3-phosphoethanolamine + H+ + tetradecenoate (n-C14:1) in the cytosol. Lysophospholipase L1 (2-acylglycerophosphoethanolamine, n-C14:1) (EC 3.1.1.5), encoded by APECO1_RS21770 or WP_000487668.1.
- 1-Acyl-sn-glycero-3-phosphoethanolamine (n-C16:0) + H2O → sn-Glycero-3-phosphoethanolamine + H+ + Hexadecanoate (n-C16:0) in the cytosol. Lysophospholipase L1 (2-acylglycerophosphoethanolamine, n-C16:0) (EC 3.1.1.5), encoded by WP_000487668.1 or APECO1_RS21770.
- 1-Acyl-sn-glycero-3-phosphoethanolamine (n-C16:1) + H2O → sn-Glycero-3-phosphoethanolamine + H+ + Hexadecenoate (n-C16:1) in the cytosol. Lysophospholipase L1 (2-acylglycerophosphoethanolamine, n-C16:1) (EC 3.1.1.5), encoded by WP_000487668.1 or APECO1_RS21770.
- 1-Acyl-sn-glycero-3-phosphoethanolamine (n-C18:0) + H2O → sn-Glycero-3-phosphoethanolamine + H+ + octadecanoate (n-C18:0) in the cytosol. Lysophospholipase L1 (2-acylglycerophosphoethanolamine, n-C18:0) (EC 3.1.1.5), encoded by APECO1_RS21770 or WP_000487668.1.
- 1-Acyl-sn-glycero-3-phosphoethanolamine (n-C18:1) + H2O → sn-Glycero-3-phosphoethanolamine + H+ + octadecenoate (n-C18:1) in the cytosol. Lysophospholipase L1 (2-acylglycerophosphoethanolamine, n-C18:1) (EC 3.1.1.5), encoded by APECO1_RS21770 or WP_000487668.1.
- 1-Acyl-sn-glycero-3-phosphoglycerol (n-C12:0) + H2O → laurate + Glycerophosphoglycerol + H+ in the cytosol. Lysophospholipase L1 (2-acylglycerophosphoglycerol, n-C12:0) (EC 3.1.1.5), encoded by APECO1_RS21770 or WP_000487668.1.
- Glycerophosphoglycerol + H2O → Glycerol 3-phosphate + Glycerol + H+ in the cytosol. Glycerophosphodiester phosphodiesterase (Glycerophosphoglycerol) (EC 3.1.4.46), encoded by (APECO1_RS19735 or WP_000779084.1 or WP_000073603.1) or APECO1_RS12485.
- 1-Acyl-sn-glycero-3-phosphoglycerol (n-C14:0) + H2O → Glycerophosphoglycerol + H+ + tetradecanoate (n-C14:0) in the cytosol. Lysophospholipase L1 (2-acylglycerophosphoglycerol, n-C14:0) (EC 3.1.1.5), encoded by APECO1_RS21770 or WP_000487668.1.
- 1-Acyl-sn-glycero-3-phosphoglycerol (n-C14:1) + H2O → Glycerophosphoglycerol + H+ + tetradecenoate (n-C14:1) in the cytosol. Lysophospholipase L1 (2-acylglycerophosphoglycerol, n-C14:1) (EC 3.1.1.5), encoded by APECO1_RS21770 or WP_000487668.1.
- 1-Acyl-sn-glycero-3-phosphoglycerol (n-C16:0) + H2O → Glycerophosphoglycerol + H+ + Hexadecanoate (n-C16:0) in the cytosol. Lysophospholipase L1 (2-acylglycerophosphoglycerol, n-C16:0) (EC 3.1.1.5), encoded by WP_000487668.1 or APECO1_RS21770.
- 1-Acyl-sn-glycero-3-phosphoglycerol (n-C16:1) + H2O → Glycerophosphoglycerol + H+ + Hexadecenoate (n-C16:1) in the cytosol. Lysophospholipase L1 (2-acylglycerophosphoglycerol, n-C16:1) (EC 3.1.1.5), encoded by APECO1_RS21770 or WP_000487668.1.
- 1-Acyl-sn-glycero-3-phosphoglycerol (n-C18:0) + H2O → Glycerophosphoglycerol + H+ + octadecanoate (n-C18:0) in the cytosol. Lysophospholipase L1 (2-acylglycerophosphoglycerol, n-C18:0) (EC 3.1.1.5), encoded by APECO1_RS21770 or WP_000487668.1.
- 1-Acyl-sn-glycero-3-phosphoglycerol (n-C18:1) + H2O → Glycerophosphoglycerol + H+ + octadecenoate (n-C18:1) in the cytosol. Lysophospholipase L1 (2-acylglycerophosphoglycerol, n-C18:1) (EC 3.1.1.5), encoded by APECO1_RS21770 or WP_000487668.1.
- 2-dodecanoyl-sn-glycerol 3-phosphate + H2O → laurate + Glycerol 3-phosphate + 2 H+ in the cytosol. Lysophospholipase L2 (2-acylglycerophosphotidate, n-C12:0) (EC 3.1.1.5), encoded by APECO1_RS21770 or WP_000487668.1.
- 2-tetradecanoyl-sn-glycerol 3-phosphate + H2O → Glycerol 3-phosphate + 2 H+ + tetradecanoate (n-C14:0) in the cytosol. Lysophospholipase L2 (2-acylglycerophosphotidate, n-C14:0) (EC 3.1.1.5), encoded by WP_000487668.1 or APECO1_RS21770.
- 2-tetradec-7-enoyl-sn-glycerol 3-phosphate + H2O → Glycerol 3-phosphate + 2 H+ + tetradecenoate (n-C14:1) in the cytosol. Lysophospholipase L2 (2-acylglycerophosphotidate, n-C14:1) (EC 3.1.1.5), encoded by WP_000487668.1 or APECO1_RS21770.
- 2-hexadecanoyl-sn-glycerol 3-phosphate + H2O → Glycerol 3-phosphate + 2 H+ + Hexadecanoate (n-C16:0) in the cytosol. Lysophospholipase L2 (2-acylglycerophosphotidate, n-C16:0) (EC 3.1.1.5), encoded by APECO1_RS21770 or WP_000487668.1.
- 2-hexadec-9-enoyl-sn-glycerol 3-phosphate + H2O → Glycerol 3-phosphate + 2 H+ + Hexadecenoate (n-C16:1) in the cytosol. Lysophospholipase L2 (2-acylglycerophosphotidate, n-C16:1) (EC 3.1.1.5), encoded by APECO1_RS21770 or WP_000487668.1.
- 2-octadecanoyl-sn-glycerol 3-phosphate + H2O → Glycerol 3-phosphate + 2 H+ + octadecanoate (n-C18:0) in the cytosol. Lysophospholipase L2 (2-acylglycerophosphotidate, n-C18:0) (EC 3.1.1.5), encoded by WP_000487668.1 or APECO1_RS21770.
- 2-octadec-11-enoyl-sn-glycerol 3-phosphate + H2O → Glycerol 3-phosphate + 2 H+ + octadecenoate (n-C18:1) in the cytosol. Lysophospholipase L2 (2-acylglycerophosphotidate, n-C18:1) (EC 3.1.1.5), encoded by WP_000487668.1 or APECO1_RS21770.
- 2-Acyl-sn-glycero-3-phosphoethanolamine (n-C12:0) + H2O → laurate + sn-Glycero-3-phosphoethanolamine + H+ in the cytosol. Lysophospholipase L2 (2-acylglycerophosphoethanolamine, n-C12:0) (EC 3.1.1.5), encoded by APECO1_RS21770 or WP_000487668.1.
- 2-Acyl-sn-glycero-3-phosphoethanolamine (n-C14:0) + H2O → sn-Glycero-3-phosphoethanolamine + H+ + tetradecanoate (n-C14:0) in the cytosol. Lysophospholipase L2 (2-acylglycerophosphoethanolamine, n-C14:0) (EC 3.1.1.5), encoded by APECO1_RS21770 or WP_000487668.1.
- 2-Acyl-sn-glycero-3-phosphoethanolamine (n-C14:1) + H2O → sn-Glycero-3-phosphoethanolamine + H+ + tetradecenoate (n-C14:1) in the cytosol. Lysophospholipase L2 (2-acylglycerophosphoethanolamine, n-C14:1) (EC 3.1.1.5), encoded by APECO1_RS21770 or WP_000487668.1.
- 2-Acyl-sn-glycero-3-phosphoethanolamine (n-C16:0) + H2O → sn-Glycero-3-phosphoethanolamine + H+ + Hexadecanoate (n-C16:0) in the cytosol. Lysophospholipase L2 (2-acylglycerophosphoethanolamine, n-C16:0) (EC 3.1.1.5), encoded by APECO1_RS21770 or WP_000487668.1.
- 2-Acyl-sn-glycero-3-phosphoethanolamine (n-C16:1) + H2O → sn-Glycero-3-phosphoethanolamine + H+ + Hexadecenoate (n-C16:1) in the cytosol. Lysophospholipase L2 (2-acylglycerophosphoethanolamine, n-C16:1) (EC 3.1.1.5), encoded by APECO1_RS21770 or WP_000487668.1.
- 2-Acyl-sn-glycero-3-phosphoethanolamine (n-C18:0) + H2O → sn-Glycero-3-phosphoethanolamine + H+ + octadecanoate (n-C18:0) in the cytosol. Lysophospholipase L2 (2-acylglycerophosphoethanolamine, n-C18:0) (EC 3.1.1.5), encoded by APECO1_RS21770 or WP_000487668.1.
- 2-Acyl-sn-glycero-3-phosphoethanolamine (n-C18:1) + H2O → sn-Glycero-3-phosphoethanolamine + H+ + octadecenoate (n-C18:1) in the cytosol. Lysophospholipase L2 (2-acylglycerophosphoethanolamine, n-C18:1) (EC 3.1.1.5), encoded by WP_000487668.1 or APECO1_RS21770.
- 2-Acyl-sn-glycero-3-phosphoglycerol (n-C12:0) + H2O → laurate + Glycerophosphoglycerol + H+ in the cytosol. Lysophospholipase L2 (2-acylglycerophosphoglycerol, n-C12:0) (EC 3.1.1.5), encoded by WP_000487668.1 or APECO1_RS21770.
- 2-Acyl-sn-glycero-3-phosphoglycerol (n-C14:0) + H2O → Glycerophosphoglycerol + H+ + tetradecanoate (n-C14:0) in the cytosol. Lysophospholipase L2 (2-acylglycerophosphoglycerol, n-C14:0) (EC 3.1.1.5), encoded by WP_000487668.1 or APECO1_RS21770.
- 2-Acyl-sn-glycero-3-phosphoglycerol (n-C14:1) + H2O → Glycerophosphoglycerol + H+ + tetradecenoate (n-C14:1) in the cytosol. Lysophospholipase L2 (2-acylglycerophosphoglycerol, n-C14:1) (EC 3.1.1.5), encoded by APECO1_RS21770 or WP_000487668.1.
- 2-Acyl-sn-glycero-3-phosphoglycerol (n-C16:0) + H2O → Glycerophosphoglycerol + H+ + Hexadecanoate (n-C16:0) in the cytosol. Lysophospholipase L2 (2-acylglycerophosphoglycerol, n-C16:0) (EC 3.1.1.5), encoded by APECO1_RS21770 or WP_000487668.1.
- 2-Acyl-sn-glycero-3-phosphoglycerol (n-C16:1) + H2O → Glycerophosphoglycerol + H+ + Hexadecenoate (n-C16:1) in the cytosol. Lysophospholipase L2 (2-acylglycerophosphoglycerol, n-C16:1) (EC 3.1.1.5), encoded by WP_000487668.1 or APECO1_RS21770.
- 2-Acyl-sn-glycero-3-phosphoglycerol (n-C18:0) + H2O → Glycerophosphoglycerol + H+ + octadecanoate (n-C18:0) in the cytosol. Lysophospholipase L2 (2-acylglycerophosphoglycerol, n-C18:0) (EC 3.1.1.5), encoded by APECO1_RS21770 or WP_000487668.1.
- 2-Acyl-sn-glycero-3-phosphoglycerol (n-C18:1) + H2O → Glycerophosphoglycerol + H+ + octadecenoate (n-C18:1) in the cytosol. Lysophospholipase L2 (2-acylglycerophosphoglycerol, n-C18:1) (EC 3.1.1.5), encoded by WP_000487668.1 or APECO1_RS21770.
- H2O + Serine phosphoethanolamine ⇌ O-phosphonatoethanaminium(1-) + H+ + L-serine in the cytosol. Serine-phosphoethanolamine ethanolaminephosphohydrolase, encoded by APECO1_RS17650.
- CTP + O-phosphonatoethanaminium(1-) + H+ → CDP-ethanolamine(1-) + Diphosphate in the cytosol. Phosphoethanolamine Cytidyltransferase (EC 2.7.7.14), encoded by APECO1_RS03105.
- 1-alkyl 2-acylglycerol + CDP-ethanolamine(1-) + H+ → 1-alkyl 2-acylglycerol 3-phosphoethanolamine + CMP + H2O in the cytosol. Alkyl Acylglycerol Phosphoethanolamine Transferase, encoded by WP_000964131.1 or APECO1_RS00475.
- S-Adenosyl-L-methionine + O-phosphonatoethanaminium(1-) ⇌ N-methylethanolaminium phosphate(1-) + S-Adenosyl-L-homocysteine + H+ in the cytosol. S-Adenosyl-L-Methionine:Ethanolamine-Phosphate N-Methyltransferase (EC 2.1.1.103), encoded by WP_000139096.1.
- N-methylethanolaminium phosphate(1-) + CTP + H+ ⇌ CDP-N-methylethanolamine + Diphosphate in the cytosol. CTP:N-methylethanolamine-phosphate cytidylyltransferase, encoded by WP_000246149.1 or APECO1_RS15630.